One subsystem of Propionibacterium avidum 44067 (epalanques/MSBHH), a genome-scale metabolic model of Cutibacterium avidum 44067: 19 reactions and 25 genes.

1. Deoxyribokinase, EC 2.7.1.15
   ATP + 2-deoxy-D-ribose → H+ + ADP + 2-deoxy-D-ribose 5-phosphate(2-)  (cytosol)
   Genes: g.30858.CDS.2286 or g.30858.CDS.1361

2. 2-Deoxy-D-ribose-5-phosphate acetaldehyde-lyase, EC 4.1.2.4
   2-deoxy-D-ribose 5-phosphate(2-) ⇌ acetaldehyde + Glyceraldehyde 3-phosphate  (cytosol)
   Genes: g.30858.CDS.1292 or g.30858.CDS.963

3. 2-dehydro-3-deoxy-D-gluconate-6-phosphate, EC 4.1.2.14
   2-Dehydro-3-deoxy-D-gluconate 6-phosphate ⇌ pyruvate + Glyceraldehyde 3-phosphate  (cytosol)
   Genes: 1170318.3.peg.1784 or 1170318.3.peg.86

4. transketolase, EC 2.2.1.1
   alpha-D-Ribose 5-phosphate + D-xylulose 5-phosphate(2-) ⇌ Glyceraldehyde 3-phosphate + Sedoheptulose 7-phosphate  (cytosol)
   Genes: 1170318.3.peg.2198

5. transketolase, EC 2.2.1.1
   D-Erythrose 4-phosphate + D-xylulose 5-phosphate(2-) ⇌ Glyceraldehyde 3-phosphate + D-Fructose 6-phosphate  (cytosol)
   Genes: 1170318.3.peg.2198

6. ATPSedoheptulose 7-phosphate 1-phosphotransferase, EC 2.7.1.11
   ATP + Sedoheptulose 7-phosphate → H+ + ADP + Sedoheptulose 1,7-bisphosphate  (cytosol)
   Genes: g.30858.CDS.2201

7. Sedoheptulose 1,7-bisphosphate D-glyceraldehyde-3-phosphate-lyase, EC 4.1.2.13
   Sedoheptulose 1,7-bisphosphate ⇌ D-Erythrose 4-phosphate + Dihydroxyacetone phosphate  (cytosol)
   Genes: g.30858.CDS.512 or g.30858.CDS.257

8. beta-D-Glucose-6-phosphateNADP+ 1-oxoreductase, EC 1.1.1.49
   NADP+ + beta-D-glucose 6-phosphate ⇌ H+ + NADPH + 6-phospho-D-glucono-1,5-lactone  (cytosol)
   Genes: 1170318.3.peg.651

9. glucose 6-phosphate dehydrogenase, EC 1.1.1.49
   NADP+ + D-Glucose 6-phosphate ⇌ H+ + NADPH + 6-phospho-D-glucono-1,5-lactone  (cytosol)
   Genes: 1170318.3.peg.651

10. 6-phosphogluconolactonase, EC 3.1.1.31
   H2O + 6-phospho-D-glucono-1,5-lactone → H+ + 6-Phospho-D-gluconate  (cytosol)
   Genes: 1170318.3.peg.649

11. phosphogluconate dehydrogenase, EC 1.1.1.44
   NADP+ + 6-Phospho-D-gluconate → NADPH + CO2 + D-ribulose 5-phosphate(2-)  (cytosol)
   Genes: 1170318.3.peg.621

12. D-ribulokinase (reversible), EC 2.7.1.47
   ATP + D-ribulose ⇌ H+ + ADP + D-ribulose 5-phosphate(2-)  (cytosol)
   Genes: g.30858.CDS.2309 or g.30858.CDS.90 or g.30858.CDS.2213 or g.30858.CDS.1135 or g.30858.CDS.2000

13. ribulose 5-phosphate 3-epimerase, EC 5.1.3.1
   D-ribulose 5-phosphate(2-) ⇌ D-xylulose 5-phosphate(2-)  (cytosol)
   Genes: g.30858.CDS.1584 or g.30858.CDS.1128

14. ribose-5-phosphate isomerase, EC 5.3.1.6
   alpha-D-Ribose 5-phosphate ⇌ D-ribulose 5-phosphate(2-)  (cytosol)
   Genes: 1170318.3.peg.2191 or 1170318.3.peg.629

15. phosphogluconate dehydrogenase, NAD-dependent
   NAD+ + 6-Phospho-D-gluconate → NADH + CO2 + D-ribulose 5-phosphate(2-)  (cytosol)
   Genes: g.30858.CDS.879

16. gluconokinase, EC 2.7.1.12
   ATP + D-gluconate → H+ + ADP + 6-Phospho-D-gluconate  (cytosol)
   Genes: g.30858.CDS.1715 or g.30858.CDS.1715

17. ribokinase, EC 2.7.1.15
   ATP + D-ribose → H+ + ADP + alpha-D-Ribose 5-phosphate  (cytosol)
   Genes: g.30858.CDS.1361 or g.30858.CDS.2286

18. phosphoribosylpyrophosphate synthetase, EC 2.7.6.1
   ATP + alpha-D-Ribose 5-phosphate ⇌ H+ + AMP + 5-Phospho-alpha-D-ribose 1-diphosphate  (cytosol)
   Genes: g.30858.CDS.1124

19. L-ribulokinase (L-ribulose), EC 2.7.1.16
   ATP + L-Ribulose → H+ + ADP + L-Ribulose 5-phosphate  (cytosol)
   Genes: g.30858.CDS.2309 or g.30858.CDS.90 or g.30858.CDS.2213

Genes: g.30858.CDS.2286, g.30858.CDS.1361, g.30858.CDS.1292, g.30858.CDS.963, 1170318.3.peg.1784, 1170318.3.peg.86, g.30858.CDS.512, g.30858.CDS.257, 1170318.3.peg.651, 1170318.3.peg.621, g.30858.CDS.879, g.30858.CDS.1715, g.30858.CDS.2201, 1170318.3.peg.649, g.30858.CDS.1124, g.30858.CDS.2309, g.30858.CDS.90, g.30858.CDS.2213, g.30858.CDS.1135, g.30858.CDS.2000, g.30858.CDS.1584, g.30858.CDS.1128, 1170318.3.peg.2191, 1170318.3.peg.629, 1170318.3.peg.2198

Subsystem: Pentose phosphate pathway